De Novo Triacylglycerol Biosynthesis TG(i-21:0/14:0/i-13:0) (SMP0107616, PW108657)

Organism: Rattus norvegicus
Category: Metabolic

Summary:
A triglyceride (TG, triacylglycerol, TAG, or triacylglyceride) is an ester derived from glycerol and three fatty acids. Triglycerides are the main constituents of body fat in humans and other animals, as well as vegetable fat. They are also present in the blood to enable the bidirectional transference of adipose fat and blood glucose from the liver, and are a major component of human skin oils (Wikipedia). De novo biosynthesis of triglycerides is also known as the phosphatidic acid pathway, and it is mainly associated with the liver and adipose tissue. All membrane-localized enzymes are coloured dark green in the image. First, dihydroxyacetone phosphate (or glycerone phosphate) from glycolysis is used by the cytosolic enzyme glycerol-3-phosphate dehydrogenase [NAD(+)] to synthesize sn-glycerol 3-phosphate. Second, the mitochondrial outer membrane enzyme glycerol-3-phosphate acyltransferase esterifies an acyl-group to the sn-1 position of sn-glycerol 3-phosphate to form 1-acyl-sn-glycerol 3-phosphate (lysophosphatidic acid or LPA). The next three steps are localized to the endoplasmic reticulum membrane. The enzyme 1-acyl-sn-glycerol-3-phosphate acyltransferase converts LPA into phosphatidic acid (1,2-diacyl-sn-glycerol 3-phosphate) by esterifying an acyl-group to the sn-2 position of the glycerol backbone. Next, magnesium-dependent phosphatidate phosphatase catalyzes the conversion of phosphatidic acid into diacylglycerol. Last, the enzyme diacylglycerol O-acyltransferase synthesizes triacylglycerol from diacylglycerol and a fatty acyl-CoA.

Reactions:
1. NADH + Dihydroxyacetone phosphate + Hydrogen Ion => NAD + Glycerol 3-phosphate; catalyst: Glycerol-3-phosphate dehydrogenase [NAD(+)], cytoplasmic (Gpd1l)
2. Isoheneicosanoyl-CoA + Glycerol 3-phosphate => Coenzyme A + LPA(i-21:0/0:0); catalyst: Glycerol-3-phosphate acyltransferase 2, mitochondrial (Gpat2)
3. Transport: LPA(i-21:0/0:0) [Mitochondrial Outer Membrane] => LPA(i-21:0/0:0) [Endoplasmic Reticulum Membrane]
4. LPA(i-21:0/0:0) + Tetradecanoyl-CoA => Coenzyme A + PA(i-21:0/14:0); catalyst: 1-acylglycerol-3-phosphate O-acyltransferase 1
5. Water + PA(i-21:0/14:0) => DG(i-21:0/14:0/0:0) + Phosphate; catalyst: Lipin 2
6. DG(i-21:0/14:0/0:0) + Isotridecanoyl-CoA => Coenzyme A + TG(i-21:0/14:0/i-13:0); catalyst: Diacylglycerol O-acyltransferase (Dgat1)

Linked pathways:
Glycolysis via Dihydroxyacetone phosphate

Proteins:
Glycerol-3-phosphate dehydrogenase [NAD(+)] (Gpd1l, D3ZAP9); Glycerol-3-phosphate acyltransferase 2, mitochondrial (Gpat2, D3ZI76); 1-acylglycerol-3-phosphate O-acyltransferase 1; Lipin 2; Diacylglycerol O-acyltransferase 1 (Dgat1, Q9ERM3)

Metabolites:
Coenzyme A; DG(i-21:0/14:0/0:0); Dihydroxyacetone phosphate; Glycerol 3-phosphate; Hydrogen Ion; Isoheneicosanoyl-CoA; Isotridecanoyl-CoA; LPA(i-21:0/0:0); NAD; NADH; PA(i-21:0/14:0); Phosphate; TG(i-21:0/14:0/i-13:0); Tetradecanoyl-CoA; Water